Butanoate metabolism in Bacteroides nordii CL02T12C05
Subsystem of EMBL GEMs Bacteroides nordii CL02T12C05, a genome-scale metabolic model of Bacteroides nordii CL02T12C05. It holds 3 reactions and 3 genes.
The model file names no subsystems; reactions are grouped by the subsystem or pathway that their identifiers have in BiGG, VMH, KEGG or MetaCyc, so a group may be only a fragment of its pathway.

- ATP + Butyrate (n-C4:0) => ADP + Butanoyl phosphate in the cytosol. Butyrate kinase (EC 2.7.2.7), encoded by WP_007487473.1.
- Butanoyl-CoA + Phosphate <=> Coenzyme A + Butanoyl phosphate in the cytosol. Phosphate butyryltransferase (EC 2.3.1.19), encoded by WP_007487474.1.
- CO2 + H2O <=> H+ + Bicarbonate in the cytosol. HCO3 equilibration reaction (EC 4.2.1.1), encoded by K8P02_RS12345 (can also be spontaneous).

Genes: WP_007487473.1, K8P02_RS12345, WP_007487474.1